Butanoate metabolism in Escherichia coli MP021017 12
Subsystem of AGORA2 Escherichia coli MP021017 12, a genome-scale metabolic model of Escherichia coli MP021017 12, version 2.01. It holds 10 reactions and 11 genes.

1. (S)-3-Hydroxybutanoyl-coa[c] 3-epimerase (3HBCOAE), EC 5.1.2.3
   (S)-3-hydroxybutanoyl-CoA(4-) <-> (R)-3-hydroxybutanoyl-CoA(4-)  (cytosol)
   Genes: (ECMP02101712_RS11800 or ECMP02101712_RS04270) or (ECMP02101712_RS04270 or ECMP02101712_RS11800)
   MetaNetX MNXR6494

2. Acetyl-CoA:acetoacetyl-CoA transferase, reversible (ACACCTr), EC 2.8.3.8
   Acetoacetyl-CoA + Acetate <-> Acetoacetate + Acetyl-CoA  (cytosol)
   Genes: (ECMP02101712_RS12380 or ECMP02101712_RS14860) and (ECMP02101712_RS14860 or ECMP02101712_RS12375)
   MetaNetX MNXR340

3. (R)-3-Hydroxybutanoate:NAD+ oxidoreductase (BDH), EC 1.1.1.30
   (R)-3-hydroxybutyrate + NAD+ <-> Acetoacetate + H+ + NADH  (cytosol)
   Genes: ECMP02101712_RS10055
   MetaNetX MNXR943

4. Acetyl-CoA:butyrate-CoA transferase, reversible (BUTCTr), EC 2.8.3.8
   Acetate + Butanoyl-CoA <-> Acetyl-CoA + Butyrate  (cytosol)
   Genes: (ECMP02101712_RS12380 or ECMP02101712_RS14860) and (ECMP02101712_RS12375 or ECMP02101712_RS14860)
   MetaNetX MNXR980

5. glutaryl-CoA dehydrogenase (GLUTCOADH2), EC 1.3.8.6
   FAD + glutaryl-CoA(5-) + H+ -> crotonoyl-CoA(4-) + CO2 + FADH2  (cytosol)
   MetaNetX MNXR83034

6. acyl-CoA dehydrogenase (butanoyl-CoA) (ACOAD1), EC 1.3.8.1
   crotonoyl-CoA(4-) + H+ + NADH <-> Butanoyl-CoA + NAD+  (cytosol)
   Genes: ECMP02101712_RS21775
   MetaNetX MNXR410

7. acyl-CoA dehydrogenase (butanoyl-CoA) (ACOAD1fi)
   Butanoyl-CoA + FAD -> crotonoyl-CoA(4-) + FADH2  (cytosol)
   Genes: WP_001412132.1

8. malate decarboxylating oxidoreductase (decarboxylating) (MALDDH), EC 1.1.1.83
   D-Malate + NAD+ -> CO2 + NADH + Pyruvate  (cytosol)
   Genes: ECMP02101712_RS14300 and ECMP02101712_RS14300
   MetaNetX MNXR3382

9. succinate-semialdehyde dehydrogenase (NAD), reversible (SSALxr), EC 1.2.1.16, 1.2.1.24
   H2O + NAD+ + Succinic semialdehyde <-> 2 H+ + NADH + Succinate  (cytosol)
   Genes: ECMP02101712_RS15710
   MetaNetX MNXR4909

10. succinate-semialdehyde dehydrogenase (NADP), reversible (SSALyr), EC 1.2.1.16
   H2O + NADP+ + Succinic semialdehyde <-> 2 H+ + NADPH + Succinate  (cytosol)
   Genes: ECMP02101712_RS10425
   MetaNetX MNXR4910